Pantothenate and CoA biosynthesis in Enterococcus faecium
Subsystem of 1352.8996 (emmamglass/PATHGENN), a genome-scale metabolic model of Enterococcus faecium. It holds 12 reactions and 10 genes.
The model file names no subsystems; reactions are grouped by the subsystem or pathway that their identifiers have in BiGG, VMH, KEGG or MetaCyc, so a group may be only a fragment of its pathway.
Gene identifiers with a prefix, such as efc:EFAU004_00219, appear to be sequence matches in KEGG and can belong to other species.

reaction | equation | compartment | EC | gene rule | PMID
rxn06023_c: CoA:apo-[acyl-carrier-protein] pantetheinephosphotransferase | apo-ACP + CoA <-> Adenosine 3-5-bisphosphate + ACP | cytosol | 2.7.8.-, 2.7.8.7 | efc:EFAU004_00219 | -
rxn33164_c: Acetolactate Synthase | 2 Pyruvate + H+ -> ALCTT + CO2 | cytosol | 2.2.1.6 | efc:EFAU004_01802 | -
rxn30578_c: 3-CH3-2-OXOBUTANOATE-OH-CH3-XFER-RXN | H2O + 3-Methyl-2-oxobutanoate + 5-10-Methylenetetrahydrofolate <-> 2-Dehydropantoate + Tetrahydrofolate | cytosol | 2.1.2.11 | efa:EF1860 | -
rxn37906_c: (R)-Pantoate:NADP+ 2-oxidoreductase | Pantoate + NADP <-> NADPH + H+ + 2-Dehydropantoate | cytosol | 1.1.1.169 | efc:EFAU004_00628 or efc:EFAU004_00285 | -
rxn02128_c: ATP:pantothenate 4'-phosphotransferase | Pantetheine + ATP <-> Phosphopantetheine + ADP + H+ | cytosol | 2.7.1.33, 2.7.1.34 | efc:EFAU004_00074 | -
rxn32643_c: Pantetheine-Phosphate Adenylyltransferase | ATP + Phosphopantetheine -> PPi + Dephospho-CoA | cytosol | 2.7.7.3 | efc:EFAU004_01079 | -
rxn33067_c: Dephospho-Coa Kinase | Dephospho-CoA + ATP -> ADP + CoA + H+ | cytosol | 2.7.1.24 | efau:EFAU085_01630 | -
rxn03047_c: ATP:pantothenate 4'-phosphotransferase | N-Pantothenoylcysteine + ATP <-> ADP + H+ + (R)-4'-Phosphopantothenoyl-L-cysteine | cytosol | 2.7.1.33 | efc:EFAU004_00074 | -
rxn02341_c: N-[(R)-4'-Phosphopantothenoyl]-L-cysteine carboxy-lyase | (R)-4'-Phosphopantothenoyl-L-cysteine + H+ -> Phosphopantetheine + CO2 | cytosol | 4.1.1.36 | efc:EFAU004_00668 | -
R03018_c: ATP:pantothenate 4-phosphotransferase | PAN [extracellular] + H2O [cytosol] + ATP [cytosol] -> ADP [cytosol] + Phosphate [cytosol] + H+ [cytosol] + PAN [cytosol] | several | - | - | -
rxn12510_c: ATP:pantothenate 4'-phosphotransferase | PAN + ATP <-> ADP + H+ + 4-phosphopantothenate | cytosol | 2.7.1.33 | efc:EFAU004_00074 | -
rxn09177_c: (R)-4'-Phosphopantothenate:L-Cysteine Ligase | 4-phosphopantothenate + CTP + L-Cysteine -> PPi + CMP + 2 H+ + (R)-4'-Phosphopantothenoyl-L-cysteine | cytosol | 6.3.2.5 | efau:EFAU085_00617 | -